Organism: Rattus norvegicus
Category: Metabolic

Summary
A triglyceride (TG, triacylglycerol, TAG, or triacylglyceride) is an ester derived from glycerol and three fatty acids. Triglycerides are the main constituents of body fat in humans and other animals, as well as vegetable fat. They are also present in the blood to enable the bidirectional transference of adipose fat and blood glucose from the liver, and are a major component of human skin oils (Wikipedia). De novo biosynthesis of triglycerides is also known as the phosphatidic acid pathway, and it is mainly associated with the liver and adipose tissue. All membrane-localized enzymes are coloured dark green in the image. First, dihydroxyacetone phosphate (or glycerone phosphate) from glycolysis is used by the cytosolic enzyme glycerol-3-phosphate dehydrogenase [NAD(+)] to synthesize sn-glycerol 3-phosphate. Second, the mitochondrial outer membrane enzyme glycerol-3-phosphate acyltransferase esterifies an acyl-group to the sn-1 position of sn-glycerol 3-phosphate to form 1-acyl-sn-glycerol 3-phosphate (lysophosphatidic acid or LPA). The next three steps are localized to the endoplasmic reticulum membrane. The enzyme 1-acyl-sn-glycerol-3-phosphate acyltransferase converts LPA into phosphatidic acid (1,2-diacyl-sn-glycerol 3-phosphate) by esterifying an acyl-group to the sn-2 position of the glycerol backbone. Next, magnesium-dependent phosphatidate phosphatase catalyzes the conversion of phosphatidic acid into diacylglycerol. Last, the enzyme diacylglycerol O-acyltransferase synthesizes triacylglycerol from diacylglycerol and a fatty acyl-CoA.

Proteins
Glycerol-3-phosphate dehydrogenase [NAD(+)] (Gpd1l, D3ZAP9); Glycerol-3-phosphate acyltransferase 2, mitochondrial (Gpat2, D3ZI76); 1-acylglycerol-3-phosphate O-acyltransferase 1; Lipin 2; Diacylglycerol O-acyltransferase 1 (Dgat1, Q9ERM3)

Metabolites
Anteisoheptadecanoyl-CoA; Coenzyme A; DG(21:0/16:0/0:0); Dihydroxyacetone phosphate; Glycerol 3-phosphate; Heneicosanoyl-CoA; Hydrogen Ion; LPA(21:0/0:0); NAD; NADH; PA(21:0/16:0); Palmityl-CoA; Phosphate; TG(21:0/16:0/a-17:0); Water

Reactions
1. NADH + Dihydroxyacetone phosphate + Hydrogen Ion => NAD + Glycerol 3-phosphate; catalysed by Glycerol-3-phosphate dehydrogenase [NAD(+)], cytoplasmic (Gpd1l)
2. Heneicosanoyl-CoA + Glycerol 3-phosphate => Coenzyme A + LPA(21:0/0:0); catalysed by Glycerol-3-phosphate acyltransferase 2, mitochondrial (Gpat2)
3. Transport: LPA(21:0/0:0) [Mitochondrial Outer Membrane] => LPA(21:0/0:0) [Endoplasmic Reticulum Membrane]
4. LPA(21:0/0:0) + Palmityl-CoA => Coenzyme A + PA(21:0/16:0); catalysed by 1-acylglycerol-3-phosphate O-acyltransferase 1
5. Water + PA(21:0/16:0) => DG(21:0/16:0/0:0) + Phosphate; catalysed by Lipin 2
6. DG(21:0/16:0/0:0) + Anteisoheptadecanoyl-CoA => Coenzyme A + TG(21:0/16:0/a-17:0); catalysed by Diacylglycerol O-acyltransferase (Dgat1)

Linked pathways
Glycolysis via Dihydroxyacetone phosphate

Pathway: De Novo Triacylglycerol Biosynthesis TG(21:0/16:0/a-17:0) (SMP0105800, PW106841)